Biosynthesis of unsaturated fatty acids in Rickettsia typhi str. TH1527
Subsystem of Path2Models BMID000000140488, a genome-scale metabolic model of Rickettsia typhi str. TH1527. It holds 9 reactions and 6 genes.
The model assigns no subsystems; reactions are grouped by the KEGG pathway of their KEGG reaction, so a group may be only a fragment of its pathway. Arrows are two-way because the pipeline did not curate directions.

reaction | equation | compartment | EC | gene rule | PMID
MNXR1839_i: R07765 | H(+) + NADH(2-) + (2E)-Octadecenoyl-[acp] <=> Octadecanoyl-[acyl-carrier protein] + NAD(+) | intracellular | 1.3.1.93 | RTTH1527_01725 | -
MNXR59480_i: Acyl-[acyl-carrier-protein],hydrogen-donor:oxygen oxidoreductase | Oleoyl-[acyl-carrier protein] + 2 H2O + an oxidized electron acceptor <=> Octadecanoyl-[acyl-carrier protein] + AH2 + dioxygen | intracellular | 1.14.19.2 | RTTH1527_00450 | -
MNXR14994_i: steroyl-CoA,hydrogen-donor:oxygen oxidoreductase | 2 H(+) + 2 ferrocytochrome b5 + stearoyl-CoA(4-) + dioxygen <=> 2 ferricytochrome b5 + 2 H2O + oleoyl-CoA(4-) | intracellular | 1.14.19.1 | RTTH1527_00450 | -
MNXR148_i: R07764 | H2O + (2E)-Octadecenoyl-[acp] <=> 3-Hydroxyoctadecanoyl-[acp] | intracellular | 4.2.1.134 | RTTH1527_00035 | -
MNXR192_i: R07763 | H(+) + 3-Oxostearoyl-[acp] + NADPH <=> 3-Hydroxyoctadecanoyl-[acp] + NADP(+) | intracellular | 1.1.1.100 | RTTH1527_03600 | -
MNXR60504_i: R07759 | H(+) + 3-oxooctadecanoyl-CoA(4-) + NADPH <=> 3-hydroxyoctadecanoyl-CoA(4-) + NADP(+) | intracellular | 1.1.1.-, 1.1.1.211, 1.1.1.330 | RTTH1527_03600 | -
MNXR36453_i: R07762 | CO(2) + 3-Oxostearoyl-[acp] + holo-[acyl-carrier protein] <=> carboxyacetyl-[acyl-carrier protein] + palmitoyl-[acyl-carrier protein] | intracellular | 2.3.1.179, 2.3.1.199, 2.3.1.41 | RTTH1527_03610 | -
MNXR44311_i: R07951 | H2O + (2E,6Z,9Z,12Z,15Z,18Z)-Tetracosahexa-2,6,9,12,15,18-enoyl-CoA <=> (6Z,9Z,12Z,15Z,18Z)-3-Hydroxytetracosapenta-6,9,12,15,18-enoyl-CoA | intracellular | 4.2.1.- | RTTH1527_02640 | -
MNXR44302_i: R07935 | H2O + (2E,6Z,9Z,12Z,15Z,18Z,21Z)-Tetracosahepta-2,6,9,12,15,18,21-enoyl- CoA <=> (6Z,9Z,12Z,15Z,18Z,21Z)-3-Hydroxytetracosahexa-6,9,12,15,18,21- enoyl-CoA | intracellular | 4.2.1.-, 4.2.1.74 | RTTH1527_02640 | -